Streptomycin biosynthesis in Treponema pallidum subsp. pallidum str. Nichols
Subsystem of Treponema_pallidum_subsp._pallidum_str._Nichols_SEED_model (yw595/SEED), a genome-scale metabolic model of Treponema pallidum subsp. pallidum str. Nichols. It holds 4 reactions and 2 genes.
The model file names no subsystems; reactions are grouped by the subsystem or pathway that their identifiers have in BiGG, VMH, KEGG or MetaCyc, so a group may be only a fragment of its pathway.

1. dTDP-6-deoxy-L-mannose:NADP+ 4-oxidoreductase, EC 1.1.1.133
   NADP + dTDP-rhamnose ⇌ NADPH + H+ + dTDP-4-oxo-L-rhamnose  (cytosol)
   Genes: INITIALGAPFILLING

2. dTDP-4-dehydro-6-deoxy-D-glucose 3,5-epimerase, EC 5.1.3.13
   dTDP-4-oxo-6-deoxy-D-glucose ⇌ dTDP-4-oxo-L-rhamnose  (cytosol)
   Genes: INITIALGAPFILLING

3. dTTP:alpha-D-glucose-1-phosphate thymidylyltransferase, EC 2.7.7.33
   Glucose-1-phosphate + TTP ⇌ PPi + dTDPglucose  (cytosol)
   Genes: GAPFILLING

4. dTDPglucose 4,6-hydro-lyase, EC 4.2.1.46
   dTDPglucose → H2O + dTDP-4-oxo-6-deoxy-D-glucose  (cytosol)
   Genes: INITIALGAPFILLING